Inositol phosphate metabolism in Helicobacter pylori B38
Subsystem of AGORA2 Helicobacter pylori B38, a genome-scale metabolic model of Helicobacter pylori B38, version 2.01. It holds 3 reactions and 4 genes.
Reactions are grouped by the subsystem they have in other AGORA2 strains.

1. Inositol-1, 4, 5-Trisphosphate 3-Kinase
   ATP + 1D-myo-inositol 1,4,5-trisphosphate(6-) -> ADP + proton + 1D-myo-inositol 1,3,4,5-tetrakisphosphate(8-)  (cytoplasm)
   Genes: WP_000833961.1 or HELPY_RS01640

2. myo-Inositol-hexakisphosphate 6-phosphohydrolase
   Water + myo-inositol hexakisphosphate(12-) <-> myo-inositol 1,3,4,5,6-pentakisphosphate(10-) + hydrogenphosphate  (cytoplasm)
   Genes: HELPY_RS03480

3. ATP:1-phosphatidyl-1D-myo-inositol-4-phosphate 5-phosphotransferase
   ATP + 1-phosphatidyl-1D-myo-inositol 4-phosphate(3-) <-> ADP + proton + phosphatidylinositol 4,5-bisphosphate  (cytoplasm)
   Genes: WP_001164275.1